# De Novo Triacylglycerol Biosynthesis TG(10:0/a-17:0/i-12:0) (SMP0101497, PW102537)

Organism: Mus musculus
Category: Metabolic
Propagated by homology from PW032896

## Reactions and transport
1. NADH + Dihydroxyacetone phosphate + Hydrogen Ion => NAD + Glycerol 3-phosphate; catalysed by Glycerol-3-phosphate dehydrogenase [NAD(+)], cytoplasmic (Gpd1)
2. Decanoyl-CoA + Glycerol 3-phosphate => Coenzyme A + LPA(10:0/0:0); catalysed by Glycerol-3-phosphate acyltransferase 1, mitochondrial (Gpam)
3. Transport: LPA(10:0/0:0) [Mitochondrial Outer Membrane] => LPA(10:0/0:0) [Endoplasmic Reticulum Membrane]
4. Anteisoheptadecanoyl-CoA + LPA(10:0/0:0) => Coenzyme A + PA(10:0/a-17:0); catalysed by 1-acyl-sn-glycerol-3-phosphate acyltransferase beta (Agpat2)
5. PA(10:0/a-17:0) + Water => DG(10:0/a-17:0/0:0) + Phosphate; catalysed by Phosphatidate phosphatase LPIN1 (Lpin1)
6. Isododecanoyl-CoA + DG(10:0/a-17:0/0:0) => Coenzyme A + TG(10:0/a-17:0/i-12:0); catalysed by Diacylglycerol O-acyltransferase 1 (Dgat1)

## Linked pathways
Glycolysis via Dihydroxyacetone phosphate

## Proteins
Diacylglycerol O-acyltransferase 1 (Dgat1, Q9Z2A7); Glycerol-3-phosphate acyltransferase 1, mitochondrial (Gpam, Q61586); Phosphatidate phosphatase LPIN1 (Lpin1, Q91ZP3); 1-acyl-sn-glycerol-3-phosphate acyltransferase beta (Agpat2, Q8K3K7); Glycerol-3-phosphate dehydrogenase [NAD(+)], cytoplasmic (Gpd1, P13707)

## Metabolites
Anteisoheptadecanoyl-CoA; Coenzyme A; DG(10:0/a-17:0/0:0); Decanoyl-CoA; Dihydroxyacetone phosphate; Glycerol 3-phosphate; Hydrogen Ion; Isododecanoyl-CoA; LPA(10:0/0:0); NAD; NADH; PA(10:0/a-17:0); Phosphate; TG(10:0/a-17:0/i-12:0); Water

## Summary
A triglyceride (TG, triacylglycerol, TAG, or triacylglyceride) is an ester derived from glycerol and three fatty acids. Triglycerides are the main constituents of body fat in humans and other animals, as well as vegetable fat. They are also present in the blood to enable the bidirectional transference of adipose fat and blood glucose from the liver, and are a major component of human skin oils (Wikipedia). De novo biosynthesis of triglycerides is also known as the phosphatidic acid pathway, and it is mainly associated with the liver and adipose tissue. All membrane-localized enzymes are coloured dark green in the image. First, dihydroxyacetone phosphate (or glycerone phosphate) from glycolysis is used by the cytosolic enzyme glycerol-3-phosphate dehydrogenase [NAD(+)] to synthesize sn-glycerol 3-phosphate. Second, the mitochondrial outer membrane enzyme glycerol-3-phosphate acyltransferase esterifies an acyl-group to the sn-1 position of sn-glycerol 3-phosphate to form 1-acyl-sn-glycerol 3-phosphate (lysophosphatidic acid or LPA). The next three steps are localized to the endoplasmic reticulum membrane. The enzyme 1-acyl-sn-glycerol-3-phosphate acyltransferase converts LPA into phosphatidic acid (1,2-diacyl-sn-glycerol 3-phosphate) by esterifying an acyl-group to the sn-2 position of the glycerol backbone. Next, magnesium-dependent phosphatidate phosphatase catalyzes the conversion of phosphatidic acid into diacylglycerol. Last, the enzyme diacylglycerol O-acyltransferase synthesizes triacylglycerol from diacylglycerol and a fatty acyl-CoA.

## References
PMID 8944226